One subsystem of BPE_RA8 (Devlin-Moyer/macaw), a genome-scale metabolic model of an organism or community that the file does not name: 5 reactions and 5 genes.

1. phosphoribosylaminemdashglycine ligase;phosphoribosylglycinamidine synthetase;phosphoribosylglycinamide ligase, EC 6.3.4.13
   5-phospho-beta-D-ribosylamine + ATP + glycine → N1-(5-phospho-beta-D-ribosyl)glycinamide + ADP + H+ + phosphate  (system)
   Genes: BP2309

2. phosphoribosylglycinamide formyltransferase
   N1-(5-phospho-beta-D-ribosyl)glycinamide + ATP + formate → N2-formyl-N1-(5-phospho-beta-D-ribosyl)glycinamide + ADP + H+ + phosphate  (system)
   Genes: BP0702

3. phosphoribosylformylglycinamidine synthase;phosphoribosylformylglycinamide synthetase;phosphoribosylformylglycinamidine synthetase, EC 6.3.5.3
   N2-formyl-N1-(5-phospho-beta-D-ribosyl)glycinamide + ATP + L-glutamine + H2O → 2-(formamido)-N1-(5-phospho-beta-D-ribosyl)acetamidine + ADP + L-glutamate + H+ + phosphate  (system)
   Genes: BP2668

4. phosphoribosylformylglycinamide cyclo-ligase;phosphoribosylaminoimidazole synthetase;phosphoribosylformylglycinamidine cyclo-ligase, EC 6.3.3.1
   2-(formamido)-N1-(5-phospho-beta-D-ribosyl)acetamidine + ATP → 5-amino-1-(5-phospho-beta-D-ribosyl)imidazole + ADP + H+ + phosphate  (system)
   Genes: BP0242

5. phosphoribosylpyrophosphate amidotransferase;amidophosphoribosyltransferase, EC 2.4.2.14
   5-phospho-beta-D-ribosylamine + L-glutamate + diphosphate ⇌ L-glutamine + 5-phospho-alpha-D-ribose 1-diphosphate + H2O  (system)
   Genes: BP1415

Genes: BP0702, BP2668, BP2309, BP0242, BP1415

Subsystem: 5-aminoimidazole ribonucleotide biosynthesis II